Retinol metabolism in Streptomyces sp. PAMC26508
Subsystem of Path2Models BMID000000142637, a genome-scale metabolic model of Streptomyces sp. PAMC26508. It holds 2 reactions and 2 genes.
The model assigns no subsystems; reactions are grouped by the KEGG pathway of their KEGG reaction, so a group may be only a fragment of its pathway. Arrows are two-way because the pipeline did not curate directions.

- H(+) + NADH(2-) + retinal <=> all-trans-retinol + NAD(+) in the intracellular. retinol:NAD+ oxidoreductase (EC 1.1.1.1, 1.1.1.105), encoded by F750_6111 or F750_6374.
- H(+) + retinal + NADPH <=> all-trans-retinol + NADP(+) in the intracellular. retinol: NADP+ oxidoreductase (EC 1.1.1.-, 1.1.1.105, 1.1.1.300), encoded by F750_6111 or F750_6374.

Genes: F750_6111, F750_6374